D-Alanine metabolism in Campylobacter jejuni subsp. jejuni PT14
Subsystem of Path2Models BMID000000142063, a genome-scale metabolic model of Campylobacter jejuni subsp. jejuni PT14. It holds 2 reactions and 2 genes.
The model assigns no subsystems; reactions are grouped by the KEGG pathway of their KEGG reaction, so a group may be only a fragment of its pathway. Arrows are two-way because the pipeline did not curate directions.

reaction | equation | compartment | EC | gene rule | PMID
MNXR614_i: D-alanine:D-alanine ligase (ADP-forming) | H(+) + D-alanyl-D-alanine + ADP + phosphate <-> 2 D-alanine zwitterion + ATP | intracellular | 6.3.2.4 | A911_03870 | -
MNXR626_i: alanine racemase | D-alanine zwitterion <-> L-alanine zwitterion | intracellular | 5.1.1.1 | A911_04375 | -